Sulfur metabolism in an organism or community that the file does not name
Subsystem of SRR9220675.asm1 (Gibbons-Lab/2021_microbiome_course_data), a genome-scale metabolic model of an organism or community that the file does not name. It holds 3 reactions and 1 gene.
The model file names no subsystems; reactions are grouped by the subsystem or pathway that their identifiers have in BiGG, VMH, KEGG or MetaCyc, so a group may be only a fragment of its pathway.

1. Adenosine 5'-phosphosulfate reductase;, EC 1.8.4.10
   Adenosine 5'-phosphosulfate + Reduced thioredoxin -> AMP + 2 H+ + Sulfite + Oxidized thioredoxin  (cytosol)
   Genes: k141_55_19

2. Metanesulfonate reductase  NADPH2, EC 1.8.2.2
   Methanethiol + 3 H2O + 3 NADP+ <-> 4 H+ + Methanesulfonate + 3 NADPH  (cytosol)

3. PAPSSH, EC 3.6.2.2
   2 H+ + Adenosine 3',5'-bisphosphate + Sulfate <-> H2O + 3'-Phosphoadenylyl sulfate  (cytosol)